A KEGG organism pathway
Organism: Halomonas sp. SH5A2 (Prokaryotes > Bacteria > other Gammaproteobacteria > Halomonas)
Derived from the reference map by orthology, which does not show that the pathway is active here.

## Reaction sequence 1
Step 1: Betaine => N,N-Dimethylglycine. Betaine + NADH + H+ + Oxygen <=> N,N-Dimethylglycine + NAD+ + Formaldehyde + H2O (R13016, EC 1.14.13.251). Catalysed by glycine betaine monooxygenase A: HXW73_15785; glycine betaine monooxygenase B: HXW73_15780.
Step 2: N,N-Dimethylglycine => Sarcosine. N,N-Dimethylglycine + 2 Oxidized ferredoxin + H2O <=> Sarcosine + Formaldehyde + 2 Reduced ferredoxin + 2 H+ (R13028, EC 1.5.7.3). Catalysed by N,N-dimethylglycine/sarcosine dehydrogenase: dgcA (HXW73_15835); N,N-dimethylglycine/sarcosine dehydrogenase ferredoxin subunit: HXW73_15830; N,N-dimethylglycine/sarcosine catabolism electron transfer flavoprotein subunit alpha: HXW73_15825; N,N-dimethylglycine/sarcosine catabolism electron transfer flavoprotein subunit beta: HXW73_15820.
Step 3: Sarcosine => Glycine. Sarcosine + H2O + Oxygen <=> Glycine + Formaldehyde + Hydrogen peroxide (R00610, EC 1.5.3.1). Catalysed by sarcosine oxidase, subunit alpha: HXW73_15755; sarcosine oxidase, subunit beta: HXW73_15765; sarcosine oxidase, subunit delta: HXW73_15760; sarcosine oxidase, subunit gamma: soxG (HXW73_15750). Alternatively: Sarcosine + Tetrahydrofolate + Oxygen <=> Glycine + 5,10-Methylenetetrahydrofolate + Hydrogen peroxide (R12967, EC 1.5.3.24). Catalysed by sarcosine oxidase, subunit alpha: HXW73_15755; sarcosine oxidase, subunit beta: HXW73_15765; sarcosine oxidase, subunit delta: HXW73_15760; sarcosine oxidase, subunit gamma: soxG. Alternatively: Sarcosine + 2 Oxidized ferredoxin + H2O <=> Glycine + Formaldehyde + 2 Reduced ferredoxin + 2 H+ (R13029, EC 1.5.7.3). Catalysed by N,N-dimethylglycine/sarcosine dehydrogenase: dgcA; N,N-dimethylglycine/sarcosine dehydrogenase ferredoxin subunit: HXW73_15830; N,N-dimethylglycine/sarcosine catabolism electron transfer flavoprotein subunit alpha: HXW73_15825; N,N-dimethylglycine/sarcosine catabolism electron transfer flavoprotein subunit beta: HXW73_15820.
Step 4: Glycine <=> L-Serine. 5,10-Methylenetetrahydrofolate + Glycine + H2O <=> Tetrahydrofolate + L-Serine (R00945, EC 2.1.2.1). Catalysed by glycine hydroxymethyltransferase: HXW73_15770, HXW73_05075.
Step 5: L-Serine => Pyruvate. L-Serine <=> Pyruvate + Ammonia (R00220, EC 4.3.1.17, 4.3.1.19). Catalysed by L-serine dehydratase: HXW73_15740; threonine dehydratase: ilvA (HXW73_00165).

## Reaction sequence 2
Step 1: L-Aspartate => 4-Phospho-L-aspartate. ATP + L-Aspartate <=> ADP + 4-Phospho-L-aspartate (R00480, EC 2.7.2.4). Catalysed by aspartate kinase: HXW73_03620.
Step 2: 4-Phospho-L-aspartate => L-Aspartate 4-semialdehyde. L-Aspartate 4-semialdehyde + Orthophosphate + NADP+ <=> 4-Phospho-L-aspartate + NADPH + H+ (R02291, EC 1.2.1.11). Catalysed by aspartate-semialdehyde dehydrogenase: asd (HXW73_09895).
Step 3: L-Aspartate 4-semialdehyde <=> L-Homoserine. L-Homoserine + NAD+ <=> L-Aspartate 4-semialdehyde + NADH + H+ (R01773, EC 1.1.1.3). Catalysed by homoserine dehydrogenase: HXW73_02240. Alternatively: L-Homoserine + NADP+ <=> L-Aspartate 4-semialdehyde + NADPH + H+ (R01775, EC 1.1.1.3). Catalysed by homoserine dehydrogenase: HXW73_02240.
Step 4: L-Homoserine => O-Phospho-L-homoserine. ATP + L-Homoserine <=> ADP + O-Phospho-L-homoserine (R01771, EC 2.7.1.39). Catalysed by homoserine kinase type II: HXW73_01950.
Step 5: O-Phospho-L-homoserine => L-Threonine. O-Phospho-L-homoserine + H2O <=> L-Threonine + Orthophosphate (R01466, EC 4.2.3.1). Catalysed by threonine synthase: HXW73_02245.

## Reaction sequence 3
Step 1: L-Aspartate => 4-Phospho-L-aspartate. Reaction R00480 (HXW73_03620), as in step 1 of reaction sequence 2.
Step 2: 4-Phospho-L-aspartate => L-Aspartate 4-semialdehyde. Reaction R02291 (asd), as in step 2 of reaction sequence 2.
Step 3: L-Aspartate 4-semialdehyde => L-2,4-Diaminobutanoate. L-Glutamate + L-Aspartate 4-semialdehyde <=> 2-Oxoglutarate + L-2,4-Diaminobutanoate (R06977, EC 2.6.1.76). Catalysed by diaminobutyrate-2-oxoglutarate transaminase: ectB (HXW73_08780); L-2,4-diaminobutyrate transaminase: HXW73_13830.
Step 4: L-2,4-Diaminobutanoate => N(gamma)-Acetyldiaminobutyrate. L-2,4-Diaminobutanoate + Acetyl-CoA <=> N(gamma)-Acetyldiaminobutyrate + CoA (R06978, EC 2.3.1.178). Catalysed by L-2,4-diaminobutyric acid acetyltransferase: ectA (HXW73_08775).
Step 5: N(gamma)-Acetyldiaminobutyrate => Ectoine. N(gamma)-Acetyldiaminobutyrate <=> H2O + Ectoine (R06979, EC 4.2.1.108). Catalysed by L-ectoine synthase: HXW73_08785.

## Reaction sequence 4
Step 1: Ectoine => N(alpha)-Acetyl-L-2,4-diaminobutyrate. Ectoine + H2O <=> N(alpha)-Acetyl-L-2,4-diaminobutyrate (R09800, EC 3.5.4.44). Catalysed by ectoine hydrolase: doeA (HXW73_13880).
Step 2: N(alpha)-Acetyl-L-2,4-diaminobutyrate => L-2,4-Diaminobutanoate. N(alpha)-Acetyl-L-2,4-diaminobutyrate + H2O <=> L-2,4-Diaminobutanoate + Acetate (R09801, EC 3.5.1.125). Catalysed by N2-acetyl-L-2,4-diaminobutanoate deacetylase: doeB (HXW73_13875).
Step 3: L-2,4-Diaminobutanoate => L-Aspartate 4-semialdehyde. Reaction R06977 (ectB, HXW73_13830), as in step 3 of reaction sequence 3.
Step 4: L-Aspartate 4-semialdehyde => L-Aspartate. L-Aspartate 4-semialdehyde + NAD+ + H2O <=> L-Aspartate + NADH + H+ (R09805, EC 1.2.1.-). Catalysed by aspartate-semialdehyde dehydrogenase: HXW73_13835.

## Reaction sequence 5
Step 1: 3-Phospho-D-glycerate <=> 3-Phosphonooxypyruvate. 3-Phospho-D-glycerate + NAD+ <=> 3-Phosphonooxypyruvate + NADH + H+ (R01513, EC 1.1.1.95). Catalysed by D-3-phosphoglycerate dehydrogenase / 2-oxoglutarate reductase: HXW73_16435, serA (HXW73_16620).
Step 2: 3-Phosphonooxypyruvate <=> O-Phospho-L-serine. O-Phospho-L-serine + 2-Oxoglutarate <=> 3-Phosphonooxypyruvate + L-Glutamate (R04173, EC 2.6.1.52). Catalysed by phosphoserine aminotransferase: serC (HXW73_08170).
Step 3: O-Phospho-L-serine => L-Serine. O-Phospho-L-serine + H2O <=> L-Serine + Orthophosphate (R00582, EC 3.1.3.3). Catalysed by phosphoserine phosphatase: serB (HXW73_06225).

## Reaction sequence 6
Step 1: Choline => Betaine aldehyde. Choline + Acceptor <=> Betaine aldehyde + Reduced acceptor (R01025, EC 1.1.99.1). Catalysed by choline dehydrogenase: betA (HXW73_07855).
Step 2: Betaine aldehyde => Betaine. Betaine aldehyde + NAD+ + H2O <=> Betaine + NADH + 2 H+ (R02565, EC 1.2.1.8). Catalysed by betaine-aldehyde dehydrogenase: HXW73_04220, betB (HXW73_07860), HXW73_15325. Alternatively: Betaine aldehyde + NADP+ + H2O <=> Betaine + NADPH + 2 H+ (R02566, EC 1.2.1.8). Catalysed by betaine-aldehyde dehydrogenase: HXW73_04220, betB, HXW73_15325.

## Reaction sequence 7
Step 1: Glycine + Lipoylprotein <=> [Protein]-S8-aminomethyldihydrolipoyllysine + CO2 (R03425, EC 1.4.4.2). Catalysed by glycine cleavage system P protein (glycine dehydrogenase): gcvP (HXW73_08465).
Step 2: [Protein]-S8-aminomethyldihydrolipoyllysine + Tetrahydrofolate <=> Dihydrolipoylprotein + 5,10-Methylenetetrahydrofolate + Ammonia (R04125, EC 2.1.2.10). Catalysed by glycine cleavage system T protein (aminomethyltransferase): gcvT (HXW73_08480).
Step 3: Dihydrolipoylprotein => Lipoylprotein. Dihydrolipoylprotein + NAD+ <=> Lipoylprotein + NADH + H+ (R03815, EC 1.8.1.4). Catalysed by dihydrolipoyl dehydrogenase: lpdA (HXW73_11930).
Step 4: From the substrate of step 2: Glycine + Tetrahydrofolate => Ammonia + 5,10-Methylenetetrahydrofolate. Glycine + Tetrahydrofolate + NAD+ <=> 5,10-Methylenetetrahydrofolate + Ammonia + CO2 + NADH + H+ (R01221, EC 1.4.1.27). Catalysed by glycine cleavage system P protein (glycine dehydrogenase): gcvP; dihydrolipoyl dehydrogenase: lpdA; glycine cleavage system T protein (aminomethyltransferase): gcvT; glycine cleavage system H protein: gcvH (HXW73_08470).

## Further reactions
* Ectoine => 5-Hydroxyectoine. Ectoine + 2-Oxoglutarate + Oxygen <=> 5-Hydroxyectoine + Succinate + CO2 (R08050, EC 1.14.11.55). Catalysed by ectoine hydroxylase: thpD (HXW73_16980), thpD (HXW73_01935), thpD (HXW73_07445).
* 5-Hydroxyectoine <=> (2S,3S)-2-Acetamido-3-hydroxy-4-aminobutyrate. 5-Hydroxyectoine + H2O <=> (2S,3S)-2-Acetamido-3-hydroxy-4-aminobutyrate (R13638, EC 3.5.4.44). Catalysed by ectoine hydrolase: doeA.
* (2S,3S)-2-Acetamido-3-hydroxy-4-aminobutyrate => 4-Amino-L-allothreonine. (2S,3S)-2-Acetamido-3-hydroxy-4-aminobutyrate + H2O <=> 4-Amino-L-allothreonine + Acetate (R13639, EC 3.5.1.125). Catalysed by N2-acetyl-L-2,4-diaminobutanoate deacetylase: doeB.
* L-Threonine <=> Glycine. L-Threonine <=> Glycine + Acetaldehyde (R00751, EC 4.1.2.48). Catalysed by threonine aldolase: HXW73_04820, ltaE (HXW73_12865).
* Glycine <=> L-Allothreonine. L-Allothreonine <=> Glycine + Acetaldehyde (R06171, EC 4.1.2.48). Catalysed by threonine aldolase: HXW73_04820, ltaE.
* L-Threonine => 2-Oxobutanoate. L-Threonine <=> 2-Oxobutanoate + Ammonia (R00996, EC 4.3.1.19). Catalysed by threonine dehydratase: ilvA.
* L-Serine <=> D-Serine (R00589, EC 5.1.1.10). Catalysed by amino-acid racemase: HXW73_10320.
* D-Serine <=> Pyruvate. D-Serine <=> Pyruvate + Ammonia (R00221, EC 4.3.1.18). Catalysed by D-serine dehydratase: HXW73_06070.
* L-Serine => Phosphatidylserine. CDP-diacylglycerol + L-Serine <=> CMP + Phosphatidylserine (R01800, EC 2.7.8.8). Catalysed by CDP-diacylglycerol---serine O-phosphatidyltransferase: pssA (HXW73_14875).
* L-Serine => L-Tryptophan. L-Serine + Indoleglycerol phosphate <=> L-Tryptophan + D-Glyceraldehyde 3-phosphate + H2O (R02722, EC 4.2.1.20). Catalysed by tryptophan synthase alpha chain: HXW73_04515, HXW73_09870; tryptophan synthase beta chain: trpB (HXW73_04510), trpB (HXW73_09875).
* D-Glycerate <=> Hydroxypyruvate. D-Glycerate + NAD+ <=> Hydroxypyruvate + NADH + H+ (R01388, EC 1.1.1.29, 1.1.1.81). Catalysed by glycerate dehydrogenase: HXW73_08655; glyoxylate/hydroxypyruvate reductase: HXW73_13910.
* D-Glycerate <=> Hydroxypyruvate. D-Glycerate + NADP+ <=> Hydroxypyruvate + NADPH + H+ (R01392, EC 1.1.1.79, 1.1.1.81). Catalysed by glyoxylate/hydroxypyruvate reductase: HXW73_13910.
* D-Glycerate => 2-Phospho-D-glycerate. D-Glycerate + ATP <=> 2-Phospho-D-glycerate + ADP (R08572, EC 2.7.1.165). Catalysed by glycerate 2-kinase: HXW73_14680.
* 2-Phospho-D-glycerate <=> 3-Phospho-D-glycerate (R01518, EC 5.4.2.11, 5.4.2.12). Catalysed by 2,3-bisphosphoglycerate-independent phosphoglycerate mutase: HXW73_00215; 2,3-bisphosphoglycerate-dependent phosphoglycerate mutase: HXW73_16695.

This pathway is Glycine, serine and threonine metabolism - Halomonas sp. SH5A2.
KEGG pathway hash00260
Class: Metabolism > Amino acid metabolism

## Modules complete in this genome
* Serine biosynthesis, glycerate-3P => serine (M00020)
* Ectoine biosynthesis, aspartate => ectoine (M00033)
* Threonine biosynthesis, aspartate => homoserine => threonine (M00018)
* Betaine biosynthesis, choline => betaine (M00555)
* Glycine cleavage system (M00621)
* Betaine degradation, bacteria, betaine => pyruvate (M00975)
* Ectoine degradation, ectoine => aspartate (M00919)
